One subsystem of 33039.31 (emmamglass/ProbioticsAndWomensHealth), a genome-scale metabolic model of Mediterraneibacter torques: 7 reactions and 20 genes.
The model file names no subsystems; reactions are grouped by the subsystem or pathway that their identifiers have in BiGG, VMH, KEGG or MetaCyc, so a group may be only a fragment of its pathway.
The model names genes by KEGG entries, such as ksc:CD178_02331. These are probably homologs, not this organism's own genes.

reaction | equation | compartment | EC | gene rule | PMID
ATP:selenate adenylyltransferase | Selenate + ATP <-> PPi + Adenylylselenate | cytosol | 2.7.7.4 | ksc:CD178_02331 or brq:CIT40_27720 or bgz:XH91_06245 or ruj:E5Z56_09535 or pcay:FRD00_13355 or geo:Geob_1441 or ctyk:CTK_C12920 or euz:DVS28_a3525 | -
Hydrogen selenide:NADP+ oxidoreductase | Selenite + 3 NADPH + 4 H+ <-> Selenide + 3 H2O + 3 NADP | cytosol | 1.8.1.-, 1.8.1.9 | phx:KGNDJEFE_01749 or mkn:MKAN_27165 or elm:ELI_0642 or rto:RTO_05590 | -
Selenide,Water Dikinase | H2O + ATP + Selenide <-> Selenophosphate + Phosphate + AMP + H+ | cytosol | 2.7.9.3 | csh:Closa_1017 | -
methaneselenol:NADP+ oxidoreductase | Methylselenic acid + 2 NADPH + 3 H+ <-> Methaneselenol + 2 H2O + 2 NADP | cytosol | 1.8.1.9 | phx:KGNDJEFE_01749 or mkn:MKAN_27165 or elm:ELI_0642 or rto:RTO_05590 | -
O-phosphorylhomoserine phosphate-lyase (adding selenocysteine) | O-Phosphorylhomoserine + Selenocysteine <-> Phosphate + Selenocystathionine | cytosol | 2.5.1.48 | mcb:Mycch_4083 | -
Selenocystathionine L-homocysteine-lyase (deaminating) | Selenocystathionine + H2O <-> NH3 + Pyruvate + Selenohomocysteine | cytosol | 4.4.1.8 | fno:Fnod_0217 | -
5-methyltetrahydropteroyltri-L-glutamate:L-selenohomocysteine Se-methyltransferase | Selenohomocysteine + 5-Methyltetrahydropteroyltri-L-glutamate <-> Selenomethionine + Tetrahydropteroyltri-L-glutamate | cytosol | 2.1.1.13, 2.1.1.14 | mdv:C5Q96_04860 or daa:AKL17_2636 or eel:EUBELI_01383 or rto:RTO_19850 or cbut:ATN24_17990 | -

Genes: ksc:CD178_02331, brq:CIT40_27720, bgz:XH91_06245, ruj:E5Z56_09535, pcay:FRD00_13355, geo:Geob_1441, ctyk:CTK_C12920, euz:DVS28_a3525, phx:KGNDJEFE_01749, mkn:MKAN_27165, elm:ELI_0642, rto:RTO_05590, mdv:C5Q96_04860, daa:AKL17_2636, eel:EUBELI_01383, rto:RTO_19850, cbut:ATN24_17990, fno:Fnod_0217, csh:Closa_1017, mcb:Mycch_4083

Subsystem: Selenocompound metabolism